One subsystem of Lactobacillus plantarum strain RI-507 (Tjmoutinho/Lactobacillus), a genome-scale metabolic model of Lactiplantibacillus plantarum: 10 reactions and 13 genes.
The model file names no subsystems; reactions are grouped by the subsystem or pathway that their identifiers have in BiGG, VMH, KEGG or MetaCyc, so a group may be only a fragment of its pathway.

1. Xylitol:NAD+ 2-oxidoreductase (D-xylulose-forming), EC 1.1.1.9
   NAD + Xylitol <=> NADH + H+ + D-Lyxulose  (cytosol)
   Genes: 1590_._372_._peg_._2436

2. D-xylose aldose-ketose-isomerase, EC 5.3.1.5
   Xylose <=> D-Lyxulose  (cytosol)
   Genes: 1590_._372_._peg_._125

3. ATP:D-ribulose 5-phosphotransferase, EC 2.7.1.16, 2.7.1.47
   ATP + D-Ribulose <=> ADP + H+ + D-Ribulose5-phosphate  (cytosol)
   Genes: 1590_._372_._peg_._2538

4. UTP:alpha-D-glucose-1-phosphate uridylyltransferase, EC 2.7.7.9
   UTP + Glucose-1-phosphate <=> PPi + UDP-glucose  (cytosol)
   Genes: 1590_._372_._peg_._29

5. rxn05122, EC 3.2.1.67
   H2O + Digalacturonate <=> 2 D-Galacturonate  (cytosol)
   Genes: 1590_._372_._peg_._602

6. ATP:L-xylulose 1-phosphotransferase, EC 2.7.1.5
   ATP + L-Lyxulose <=> ADP + H+ + L-Xylulose 1-phosphate  (cytosol)
   Genes: 1590_._372_._peg_._562

7. L-xylulose 1-phosphate glycolaldehyde-lyase (glycerone-phosphate-forming), EC 4.1.2.19
   L-Xylulose 1-phosphate <=> Glycerone-phosphate + Glycolaldehyde  (cytosol)
   Genes: 1590_._372_._peg_._2221 or 1590_._372_._peg_._534

8. L-ribulose-5-phosphate 3-epimerase, EC 5.-.-.-, 5.1.3.1, 5.1.3.22
   L-ribulose-5-phosphate <=> L-Xylulose 5-phosphate  (cytosol)
   Genes: 1590_._372_._peg_._1122 or 1590_._372_._peg_._1595

9. L-Arabitol:NADP+ 1-oxidoreductase, EC 1.1.1.21
   NADP + L-Lyxitol <=> NADPH + H+ + L-Arabinose  (cytosol)
   Genes: 1590_._372_._peg_._1938 or 1590_._372_._peg_._2560

10. L-Arabinose aldose-ketose-isomerase, EC 5.3.1.4
   L-Arabinose <=> L-Ribulose  (cytosol)
   Genes: 1590_._372_._peg_._3227

Subsystem: Pentose and glucuronate interconversions